Thiamine metabolism in Treponema pallidum subsp. pallidum (strain Chicago)
Subsystem of Path2Models BMID000000142151, a genome-scale metabolic model of Treponema pallidum subsp. pallidum (strain Chicago). It holds 6 reactions and 5 genes.
The model assigns no subsystems; reactions are grouped by the KEGG pathway of their KEGG reaction, so a group may be only a fragment of its pathway. Arrows are two-way because the pipeline did not curate directions.

reaction | equation | compartment | EC | gene rule | PMID
MNXR55955_i: ATP:thiamine-diphosphate phosphotransferase | Thiamin triphosphate + ADP <-> ATP + Thiamine diphosphate | intracellular | 2.7.4.15, 2.7.6.2 | TPChic_0518 | -
MNXR59170_i: ATP:thiamine diphosphotransferase | H(+) + AMP + Thiamine diphosphate <-> ATP + Thiamine | intracellular | 2.7.6.2 | TPChic_0518 | -
MNXR55944_i: Thiamin-triphosphate phosphohydrolase | Thiamin triphosphate + H2O <-> H(+) + Thiamine diphosphate + phosphate | intracellular | 3.6.1.28 | TPChic_0518 | -
MNXR48815_i: L-cysteine:[ThiI] sulfurtransferase | L-cysteine zwitterion + [Enzyme]-cysteine <-> L-alanine zwitterion + [Enzyme]-S-sulfanylcysteine | intracellular | 2.8.1.7 | TPChic_0614 or TPChic_0863 | -
MNXR17315_i: R07461 | [Enzyme]-S-sulfanylcysteine + C15813 <-> C15814 | intracellular | - | TPChic_0559 | -
MNXR1819_i: 1-Deoxy-D-xylulose-5-phosphate pyruvate-lyase (carboxylating) | H(+) + pyruvate + D-glyceraldehyde 3-phosphate <-> CO(2) + 1-deoxy-D-xylulose 5-phosphate(2-) | intracellular | 2.2.1.7 | TPChic_0824 | -